Nitrogen metabolism in Actinomyces johnsonii
Subsystem of 544581.4 (emmamglass/ProbioticsAndWomensHealth), a genome-scale metabolic model of Actinomyces johnsonii. It holds 4 reactions and 11 genes.
The model file names no subsystems; reactions are grouped by the subsystem or pathway that their identifiers have in BiGG, VMH, KEGG or MetaCyc, so a group may be only a fragment of its pathway.
The model names genes by KEGG entries, such as cee:CENDO_06160. These are probably homologs, not this organism's own genes.

reaction | equation | compartment | EC | gene rule | PMID
rxn01016_c: ATP:carbamate phosphotransferase | Carbamate + ATP <=> ADP + Carbamoylphosphate | cytosol | 2.7.2.2 | cee:CENDO_06160 or haxi:HAALTHF_04080n or avc:NCTC10951_00765 or avc:NCTC10951_00753 or avc:NCTC10951_00752 | -
rxn06874_c: reduced ferredoxin:dinitrogen oxidoreductase (ATP-hydrolysing) | N2 + 16 H2O + 16 ATP + 8 Reducedferredoxin <=> 16 ADP + 16 Phosphate + 2 NH3 + 6 H+ + 8 Oxidizedferredoxin + H2 | cytosol | 1.18.6.1 | rcp:RCAP_rcc02236 or mmx:MmarC6_0803 or dms:E8L03_14790 | -
rxn35316_c: Nitrite Reductase (No-Forming) | H+ + Nitrite + Cytochrome c2+ <=> NO + H2O + Cytochrome c3+ | cytosol | 1.7.2.1 | brv:CFK39_03585 or avc:NCTC10951_01416 or ane:AN27039_1917 | -
rxn05890_c: Nitric-Oxide:Oxidized Azurin Oxidoreductase | Oxidized azurin + H2O + NO <=> Reduced azurin + H+ + Nitrite | cytosol | 1.7.2.1 | brv:CFK39_03585 or avc:NCTC10951_01416 or ane:AN27039_1917 | -

Genes: cee:CENDO_06160, haxi:HAALTHF_04080n, avc:NCTC10951_00765, avc:NCTC10951_00753, avc:NCTC10951_00752, brv:CFK39_03585, avc:NCTC10951_01416, ane:AN27039_1917, rcp:RCAP_rcc02236, mmx:MmarC6_0803, dms:E8L03_14790